One subsystem of blankName (saracardoso/Metabolic_Models), a genome-scale metabolic model of Homo sapiens: 10 reactions and 8 genes.

1. MAR01573, EC 2.3.3.10
   acetoacetyl-CoA + acetyl-CoA + H2O => CoA + H+ + HMG-CoA  (mitochondria)
   Genes: HMGCS2
   Evidence: PMID 11479731, 11087424, 11108725, 1358203, 7893153
   KEGG R01978; MetaNetX MNXR100660, MNXR107257

2. MAR06901, EC 2.5.1.91
   farnesyl-PP + 7 isopentenyl-pPP => all-trans-decaprenyl-diphosphate + 7 PPi  (cytosol)
   Genes: PDSS1 or PDSS2
   KEGG R09249; MetaNetX MNXR97778

3. MAR06903, EC 2.5.1.39
   4-hydroxybenzoate + all-trans-decaprenyl-diphosphate => 3-decaprenyl-4-hydroxybenzoate + PPi  (mitochondria)
   Genes: COQ2
   KEGG R07273; MetaNetX MNXR110956

4. MAR06904, EC 1.14.13.-
   3-decaprenyl-4-hydroxybenzoate + H+ + NADPH + O2 => 3,4-dihydroxy-5-all-trans-decaprenylbenzoate + H2O + NADP+  (mitochondria)
   Genes: COQ6

5. MAR06905, EC 2.1.1.114
   3,4-dihydroxy-5-all-trans-decaprenylbenzoate + SAM => 3-methoxy-4-hydroxy-5-all-trans-decaprenylbenzoate + H+ + SAH  (mitochondria)
   Genes: COQ3

6. MAR06906, EC 4.1.1.-
   3-methoxy-4-hydroxy-5-all-trans-decaprenylbenzoate + H+ => 2-methoxy-6-(all-trans-decaprenyl)phenol + CO2  (mitochondria)

7. MAR06907, EC 1.14.13.-
   2-methoxy-6-(all-trans-decaprenyl)phenol + H+ + NADPH + O2 => 2-methoxy-6-all trans-decaprenyl-2-methoxy-1,4-benzoquinol + H2O + NADP+  (mitochondria)
   Genes: COQ6

8. MAR06908, EC 2.1.1.201
   2-methoxy-6-all trans-decaprenyl-2-methoxy-1,4-benzoquinol + SAM => 6-methoxy-3-methyl-2-all-trans-decaprenyl-1,4-benzoquinol + H+ + SAH  (mitochondria)
   Genes: COQ5

9. MAR06909, EC 1.14.-.-
   6-methoxy-3-methyl-2-all-trans-decaprenyl-1,4-benzoquinol + H+ + NADPH + O2 => 3-demethylubiquinol-10 + H2O + NADP+  (mitochondria)
   Genes: COQ7

10. MAR06910, EC 2.1.1.64
   3-demethylubiquinol-10 + SAM => H+ + SAH + ubiquinol  (mitochondria)
   Genes: COQ3
   MetaNetX MNXR122729

Subsystem: Terpenoid backbone biosynthesis